90245.4 (emmamglass/PATHGENN): Chlorocyclohexane and chlorobenzene degradation
Organism: Oligella urethralis
8 reactions and 4 genes.
The model file names no subsystems; reactions are grouped by the subsystem or pathway that their identifiers have in BiGG, VMH, KEGG or MetaCyc, so a group may be only a fragment of its pathway.
The model names genes by KEGG entries, such as dia:Dtpsy_1592. These are probably homologs, not this organism's own genes.

reaction | equation | compartment | EC | gene rule | PMID
rxn20040_c: 1,3,4,6-Tetrachloro-1,4-cyclohexadiene chlorohydrolase | 1,3,4,6-Tetrachloro-1,4-cyclohexadiene + H2O <=> H+ + Cl- + 2,4,5-Trichloro-2,5-cyclohexadiene-1-ol | cytosol | 3.8.1.5 | dia:Dtpsy_1592 | -
rxn20041_c: LINB2-RXN | 2,4,5-Trichloro-2,5-cyclohexadiene-1-ol + H2O <=> 2,5-Dichloro-2,5-cyclohexadiene-1,4-diol + H+ + Cl- | cytosol | 3.8.1.5 | dia:Dtpsy_1592 | -
rxn07484_c: beta-hexachlorocyclohexane halidohydrolase | beta-BHC + H2O <=> beta-2,3,4,5,6-Pentachlorocyclohexanol + H+ + Cl- | cytosol | 3.8.1.5 | dia:Dtpsy_1592 | -
rxn07485_c: beta-2,3,4,5,6-Pentachlorocyclohexanol halidohydrolase | H2O + beta-2,3,4,5,6-Pentachlorocyclohexanol <=> beta-2,3,5,6-Tetrachloro-1,4-cyclohexanediol + H+ + Cl- | cytosol | 3.8.1.5 | dia:Dtpsy_1592 | -
rxn03599_c: Chloroacetic acid halidohydrolase | Chloroacetic acid + H2O <=> H+ + Cl- + Glycolate | cytosol | 3.8.1.2, 3.8.1.3 | mhey:H2LOC_016615 | -
rxn03691_c: rxn03691 | H+ + 3-Chloro-cis,cis-muconate <=> Protoanemonin + CO2 + Cl- | cytosol | 5.5.1.1 | our:CEQ07_11070 | -
rxn02969_c: rxn02969 | 4-Chlorocatechol + O2 => 3-Chloro-cis,cis-muconate + 2 H+ | cytosol | 1.13.11.1 | our:CEQ07_11075 | -
rxn15996_c: tetrachlorocatechol:oxygen 1,2-oxidoreductase | Tetrachloro-1,2-benzenediol + O2 => Tetrachloro-cis,cis-muconate + H+ | cytosol | 1.13.11.1 | our:CEQ07_11075 | -

Genes: dia:Dtpsy_1592, our:CEQ07_11075, mhey:H2LOC_016615, our:CEQ07_11070